One subsystem of 725.21 (emmamglass/Bacterial_Pathogens_GENRE_Database), a genome-scale metabolic model of Haemophilus influenzae biotype aegyptius: 20 reactions and 16 genes.
The model file names no subsystems; reactions are grouped by the subsystem or pathway that their identifiers have in BiGG, VMH, KEGG or MetaCyc, so a group may be only a fragment of its pathway.
The model names genes by KEGG entries, such as hif:HIBPF_11000. These are probably homologs, not this organism's own genes.

- L-Glutamine + Chorismate ⇌ ADC + L-Glutamate in the cytosol. Aminodeoxychorismate Synthase (EC 2.6.1.85), encoded by hif:HIBPF_11000 or rha:RHA1_ro06665 or hif:HIBPF_11010.
- Tetrahydrofolate + ATP + L-Glutamate ⇌ THF-L-glutamate + ADP + Phosphate + H+ in the cytosol. Folylpolyglutamate synthase (EC 6.3.2.17), encoded by hif:HIBPF_06450.
- ATP + L-Glutamate ⇌ ADP + Phosphate + THF-L-glutamate in the cytosol. Tetrahydrofolyl-[Glu](n):L-glutamate gamma-ligase (ADP-forming) (EC 6.3.2.17), encoded by hif:HIBPF_06450.
- ATP + L-Glutamate + Dihydropteroate → Dihydrofolate + ADP + Phosphate + H+ in the cytosol. 7,8-dihydrofolate synthetase (EC 6.3.2.12, 6.3.2.17), encoded by hif:HIBPF_06450.
- ADC → Pyruvate + H+ + ABEE in the cytosol. Aminodeoxychorismate Lyase (EC 4.1.3.38), encoded by hif:HIBPF_11020.
- ABEE + 2-Amino-4-hydroxy-6-hydroxymethyl-7-8-dihydropteridinediphosphate → Dihydropteroate + PPi in the cytosol. (2-amino-4-hydroxy-7,8-dihydropteridin-6-yl)methyl-diphosphate:4-aminobenzoate 2-amino-4-hydroxydihydropteridine-6-methenyltransferase (EC 2.5.1.15), encoded by hif:HIBPF_08160.
- 6-hydroxymethyl dihydropterin + ABEE ⇌ H2O + Dihydropteroate in the cytosol. 2-Amino-4-hydroxy-6-hydroxymethyl-7,8-dihydropteridine:4- (EC 2.5.1.15), encoded by hif:HIBPF_08160.
- H2O + GTP → Formamidopyrimidine nucleoside triphosphate + H+ in the cytosol. Gtp 8,9-Hydrolase (EC 3.5.4.16), encoded by hif:HIBPF_07960 or ruk:A4V00_00365.
- H2O + Formamidopyrimidine nucleoside triphosphate ⇌ 2,5-Diaminopyrimidine nucleoside triphosphate + Formate + H+ in the cytosol. Formamidopyrimidine Nucleoside Triphosphate Amidohydrolase (EC 3.5.4.16), encoded by hif:HIBPF_07960 or ruk:A4V00_00365.
- 2,5-Diaminopyrimidine nucleoside triphosphate ⇌ 2,5-Diamino-6-(5'-triphosphoryl-3',4'-trihydroxy-2'-oxopentyl)- amino-4-oxopyrimidine in the cytosol. 2,5-Diaminopyrimidine Nucleoside Triphosphate Mutase (EC 3.5.4.16), encoded by hif:HIBPF_07960 or ruk:A4V00_00365.
- 2,5-Diamino-6-(5'-triphosphoryl-3',4'-trihydroxy-2'-oxopentyl)- amino-4-oxopyrimidine → 7,8-Dihydroneopterin 3'-triphosphate + H2O in the cytosol. 2-Amino-4-Hydroxy-6-(Erythro-1,2,3-Trihydroxypropyl) Dihydropteridine Triphosphate Hydrolase (EC 3.5.4.16), encoded by hif:HIBPF_07960 or ruk:A4V00_00365.
- H2O + 7,8-Dihydroneopterin 3'-triphosphate → Dihydroneopterin phosphate + PPi + H+ in the cytosol. Dihydroneopterin triphosphate pyrophosphatase (EC 3.6.1.-, 3.6.1.67), encoded by hie:R2846_0264.
- 7,8-Dihydroneopterin 3'-triphosphate ⇌ 6-Pyruvoyltetrahydropterin + Triphosphate in the cytosol. 2-Amino-4-Hydroxy-6-(Erythro-1,2,3-Trihydroxypropyl) Dihydropteridine Triphosphate Lyase (EC 4.2.3.12), encoded by hif:HIBPF_10760.
- H2O + 7,8-Dihydroneopterin 3'-triphosphate ⇌ 2-amino-4-oxo-3,4,5,6,7,8-hexahydropteridine-6-carboxylate + H+ + Acetaldehyde + Triphosphate in the cytosol. 7,8-Dihydroneopterin 3'-Triphosphate Acetaldehyde-Lyase (6-Carboxy-5,6,7,8-Tetrahydropterin And Triphosphate-Forming) (EC 4.1.2.50), encoded by hif:HIBPF_10760.
- 3 H2O + 7,8-Dihydroneopterin 3'-triphosphate → 3 Phosphate + 2 H+ + Dihydroneopterin in the cytosol. 2-Amino-4-Hydroxy-6-(Erythro-1,2,3-Trihydroxypropyl) Dihydropteridine Triphosphate Phosphohydrolase (Alkaline Optimum) (EC 3.1.3.1), encoded by llm:llmg_1854.
- Dihydroneopterin ⇌ Glycolaldehyde + 6-hydroxymethyl dihydropterin in the cytosol. Dihydroneopterin Aldolase (EC 4.1.2.25), encoded by hif:HIBPF_02090.
- ATP + 6-hydroxymethyl dihydropterin ⇌ AMP + 2 H+ + 2-Amino-4-hydroxy-6-hydroxymethyl-7-8-dihydropteridinediphosphate in the cytosol. 2-amino-4-hydroxy-6-hydroxymethyldihydropteridine diphosphokinase (EC 2.7.6.3), encoded by hif:HIBPF_00630.
- 2-amino-4-oxo-4,7-dihydro-3H-pyrrolo[2,3-d]pyrimidine-5-carboxylate + ATP + NH3 → 7-Cyano-7-deazaguanine + H2O + ADP + Phosphate + H+ in the cytosol. 7-carboxy-7-carbaguanine:ammonia ligase (ADP-forming) (EC 6.3.4.20), encoded by hif:HIBPF_10750.
- 2 NADP + Base Q ⇌ 7-Cyano-7-deazaguanine + 2 NADPH + 3 H+ in the cytosol. 7-Aminomethyl-7-Carbaguanine:Nadp+ Oxidoreductase (EC 1.7.1.13), encoded by hif:HIBPF_06900.
- H2O + GTP → 8-amino-2,12,12-trihydroxy-4,4a,5a,6,9,10,11,11a,12,12a-decahydro-[1,3,2]dioxaphosphinino[4',5':5,6]pyrano[3,2-g]pteridine 2-oxide + PPi + H+ in the cytosol. Molybdenum Cofactor Biosynthesis Protein 1 (EC 4.1.99.18), encoded by hif:HIBPF_05670.

Genes: hif:HIBPF_08160, hif:HIBPF_11000, rha:RHA1_ro06665, hif:HIBPF_11010, hif:HIBPF_06450, hif:HIBPF_07960, ruk:A4V00_00365, hif:HIBPF_10750, hif:HIBPF_02090, hif:HIBPF_11020, hie:R2846_0264, hif:HIBPF_05670, hif:HIBPF_00630, hif:HIBPF_06900, hif:HIBPF_10760, llm:llmg_1854

Subsystem: Folate biosynthesis